Butanoate metabolism in Limosilactobacillus reuteri
Subsystem of Lactobacillus reuteri strain 105d (Tjmoutinho/Lactobacillus), a genome-scale metabolic model of Limosilactobacillus reuteri. It holds 3 reactions and 2 genes.
The model file names no subsystems; reactions are grouped by the subsystem or pathway that their identifiers have in BiGG, VMH, KEGG or MetaCyc, so a group may be only a fragment of its pathway.

1. (R,R)-Butane-2,3-diol:NAD+ oxidoreductase, EC 1.1.1.4
   NAD + BDOH ⇌ NADH + H+ + ACTN  (cytosol)
   Genes: 1598_._343_._peg_._1688

2. (R)-Acetoin racemase, EC 5.1.2.4
   ACTN ⇌ (S)-Acetoin  (cytosol)
   Genes: 1598_._343_._peg_._2017

3. Acetoin:NAD+ oxidoreductase, EC 1.1.1.-, 1.1.1.304, 1.1.1.5
   NAD + ACTN ⇌ NADH + H+ + DTYL  (cytosol)
   Genes: 1598_._343_._peg_._1688